143387.63 (emmamglass/PATHGENN): Transport
Organism: Fusobacterium necrophorum subsp. funduliforme
34 reactions.
The model file names no subsystems; reactions are grouped by the subsystem or pathway that their identifiers have in BiGG, VMH, KEGG or MetaCyc, so a group may be only a fragment of its pathway.

- Folate [extracellular] → Folate [cytosol]. Folate Transport (Plasma Membrane), no gene assigned.
- L-Histidine [extracellular] → L-Histidine [cytosol]. L-histidine transport via diffusion (extracellular to periplasm), no gene assigned.
- Mg [extracellular] → Mg [cytosol]. magnesium transport in/out via permease (no H+) (EC 1.A.35.-.-), no gene assigned.
- Nicotinamide [extracellular] → Nicotinamide [cytosol]. Nicotinamide Transport, no gene assigned.
- Co2+ [extracellular] → Co2+ [cytosol]. cobalt (Co+2) transport via diffusion (extracellular to periplasm), no gene assigned.
- L-Alanine [extracellular] + Na+ [extracellular] → Na+ [cytosol] + L-Alanine [cytosol]. Alanine-Sodium Symporter, no gene assigned.
- L-Isoleucine [extracellular] → L-Isoleucine [cytosol]. L-isoleucine transport via diffusion (extracellular to periplasm), no gene assigned.
- Ca2+ [extracellular] → Ca2+ [cytosol]. calcium (Ca+2) transport via diffusion (extracellular to periplasm), no gene assigned.
- L-Cysteine [extracellular] → L-Cysteine [cytosol]. L-cysteine transport via diffusion (extracellular to periplasm), no gene assigned.
- Pyridoxol [extracellular] + H2O [cytosol] + ATP [cytosol] → ADP [cytosol] + Phosphate [cytosol] + H+ [cytosol] + Pyridoxol [cytosol]. Pyridoxine active transporter, no gene assigned.
- Cl- [extracellular] → Cl- [cytosol]. chloride (Cl-1) transport via diffusion (extracellular to periplasm), no gene assigned.
- L-Tyrosine [extracellular] → L-Tyrosine [cytosol]. L-tyrosine transport via diffusion (extracellular to periplasm), no gene assigned.
- L-Lysine [extracellular] → L-Lysine [cytosol]. L-lysine transport via diffusion (extracellular to periplasm), no gene assigned.
- K+ [extracellular] → K+ [cytosol]. Potassium uptake (EC 1.A.1.-.-), no gene assigned.
- Riboflavin [extracellular] → Riboflavin [cytosol]. Riboflavin permease, no gene assigned.
- Mn2+ [extracellular] → Mn2+ [cytosol]. manganese transport in via permease (no H+), no gene assigned.
- L-Arginine [extracellular] → L-Arginine [cytosol]. L-arginine transport via diffusion, no gene assigned.
- L-Leucine [extracellular] → L-Leucine [cytosol]. L-leucine transport via diffusion (extracellular to periplasm), no gene assigned.
- L-Valine [extracellular] → L-Valine [cytosol]. Trans-Rxnbwi-115362.Ce.Maizeexp.Val_Val, no gene assigned.
- L-Tryptophan [extracellular] → L-Tryptophan [cytosol]. tryptophan uptake, no gene assigned.
- L-Proline [extracellular] → L-Proline [cytosol]. L-proline transport via diffusion (extracellular to periplasm), no gene assigned.
- Phosphate [extracellular] → Phosphate [cytosol]. phosphate transport via diffusion (extracellular to periplasm), no gene assigned.
- L-Methionine [extracellular] → L-Methionine [cytosol]. L-methionine transport via diffusion (extracellular to periplasm), no gene assigned.
- HYXN [extracellular] → HYXN [cytosol]. Hypoxanthine transport (periplasm), no gene assigned.
- PAN [extracellular] → PAN [cytosol]. Pantothenate transport via diffusion (extracellular to periplasm), no gene assigned.
- BIOT [extracellular] → BIOT [cytosol]. TRANS-RXN0-240.cp, no gene assigned.
- L-Glutamate [extracellular] + L-Aspartate [extracellular] → L-Glutamate [cytosol] + L-Aspartate [cytosol]. aspartate-glutamate peroxisomal shuttle, no gene assigned.
- Glycine [extracellular] → Glycine [cytosol]. Trans-Rxnbwi-115362.Ce.Maizeexp.Gly_Gly, no gene assigned.
- L-Phenylalanine [extracellular] → L-Phenylalanine [cytosol]. L-phenylalanine transport via diffusion (extracellular to periplasm), no gene assigned.
- L-Threonine [extracellular] → L-Threonine [cytosol]. L-threonine transport via diffusion (extracellular to periplasm), no gene assigned.
- L-Glutamine [extracellular] → L-Glutamine [cytosol]. L-glutamine transport via diffusion (extracellular to periplasm), no gene assigned.
- D-Glucose [extracellular] → D-Glucose [cytosol]. glucose transport via diffusion (extracellular to periplasm), no gene assigned.
- L-Asparagine [extracellular] → L-Asparagine [cytosol]. Trans-Rxnbwi-115362.Ce.Maizeexp.Asn_Asn, no gene assigned.
- L-Serine [extracellular] → L-Serine [cytosol]. L-serine transport via diffusion (extracellular to periplasm), no gene assigned.